One subsystem of Lactobacillus sakei strain RI-493 (Tjmoutinho/Lactobacillus), a genome-scale metabolic model of Latilactobacillus sakei: 6 reactions and 1 gene.
The model file names no subsystems; reactions are grouped by the subsystem or pathway that their identifiers have in BiGG, VMH, KEGG or MetaCyc, so a group may be only a fragment of its pathway.

- 4-Coumaroyl-CoA + Pelargonin <-> CoA + Pelargonidin 3-O-beta-D-glucoside 5-O-(6-coumaroyl-beta-D-glucoside) in the cytosol. hydroxycinnamoyl-CoA:anthocyanidin 3,5-diglucoside 5-O-glucoside-6'''-O-hydroxycinnamoyltransferase (EC 2.3.1.153), encoded by 1599__SBML_DOTASBML_DOT__peg_._1089.
- Caffeoyl-CoA + Cyanin <-> CoA + Cyanidin 3-glucoside 5-caffeoylglucoside in the cytosol. hydroxycinnamoyl-CoA:anthocyanidin 3,5-diglucoside 5-O-glucoside-6'''-O-hydroxycinnamoyltransferase (EC 2.3.1.153), encoded by 1599__SBML_DOTASBML_DOT__peg_._1089.
- Caffeoyl-CoA + Delphin <-> CoA + Delphinidin 3-glucoside 5-caffoyl-glucoside in the cytosol. hydroxycinnamoyl-CoA:anthocyanidin 3,5-diglucoside 5-O-glucoside-6'''-O-hydroxycinnamoyltransferase (EC 2.3.1.153), encoded by 1599__SBML_DOTASBML_DOT__peg_._1089.
- 4-Coumaroyl-CoA + Delphin <-> CoA + Delphinidin 3-O-beta-D-glucoside 5-O-(6-coumaroyl-beta-D-glucoside) in the cytosol. hydroxycinnamoyl-CoA:anthocyanidin 3,5-diglucoside 5-O-glucoside-6'''-O-hydroxycinnamoyltransferase (EC 2.3.1.153), encoded by 1599__SBML_DOTASBML_DOT__peg_._1089.
- Caffeoyl-CoA + Pelargonin <-> CoA + Pelargonidin 3-glucoside 5-caffeoylglucoside in the cytosol. hydroxycinnamoyl-CoA:anthocyanidin 3,5-diglucoside 5-O-glucoside-6'''-O-hydroxycinnamoyltransferase (EC 2.3.1.153), encoded by 1599__SBML_DOTASBML_DOT__peg_._1089.
- 4-Coumaroyl-CoA + Cyanin <-> CoA + Cyanidin 3-O-beta-D-glucoside 5-O-(6-coumaroyl-beta-D-glucoside) in the cytosol. hydroxycinnamoyl-CoA:anthocyanidin 3,5-diglucoside 5-O-glucoside-6'''-O-hydroxycinnamoyltransferase (EC 2.3.1.153), encoded by 1599__SBML_DOTASBML_DOT__peg_._1089.

Subsystem: Anthocyanin biosynthesis